Nucleotide metabolism - Enterobacter pasteurii
KEGG pathway ept01232
Organism: Enterobacter pasteurii (Prokaryotes > Bacteria > Enterobacteria > Enterobacter)
Genes are placed on KEGG's reference pathway by orthology. The organism may not use every step.
Class: Pathway map

Deoxyribonucleotide biosynthesis, ADP/GDP/CDP/UDP => dATP/dGTP/dCTP/dUTP (module M00053, complete in this genome)
(1) ADP => dADP. dADP + Thioredoxin disulfide + H2O <=> Thioredoxin + ADP (R02017, EC 1.17.4.1). Catalysed by ribonucleoside-diphosphate reductase alpha chain: nrdE (HWQ17_18670), nrdA (HWQ17_20575); ribonucleoside-diphosphate reductase beta chain: nrdF (HWQ17_18665), nrdB (HWQ17_20570).
(2) dADP <=> dATP. ATP + dADP <=> ADP + dATP (R01137, EC 2.7.4.6). Catalysed by nucleoside-diphosphate kinase: ndk (HWQ17_19495).
(3) New starting compound: GDP => dGDP. dGDP + Thioredoxin disulfide + H2O <=> GDP + Thioredoxin (R02019, EC 1.17.4.1). Catalysed by ribonucleoside-diphosphate reductase alpha chain: nrdE, nrdA; ribonucleoside-diphosphate reductase beta chain: nrdF, nrdB.
(4) dGDP <=> dGTP. ATP + dGDP <=> ADP + dGTP (R01857, EC 2.7.4.6). Catalysed by nucleoside-diphosphate kinase: ndk.
(5) New starting compound: CDP => dCDP. dCDP + Thioredoxin disulfide + H2O <=> Thioredoxin + CDP (R02024, EC 1.17.4.1). Catalysed by ribonucleoside-diphosphate reductase alpha chain: nrdE, nrdA; ribonucleoside-diphosphate reductase beta chain: nrdF, nrdB.
(6) dCDP <=> dCTP. ATP + dCDP <=> ADP + dCTP (R02326, EC 2.7.4.6). Catalysed by nucleoside-diphosphate kinase: ndk.
(7) New starting compound: UDP <=> dUDP. dUDP + Thioredoxin disulfide + H2O <=> Thioredoxin + UDP (R02018, EC 1.17.4.1). Catalysed by ribonucleoside-diphosphate reductase alpha chain: nrdE, nrdA; ribonucleoside-diphosphate reductase beta chain: nrdF, nrdB.
(8) dUDP <=> dUTP. ATP + dUDP <=> ADP + dUTP (R02331, EC 2.7.4.6). Catalysed by nucleoside-diphosphate kinase: ndk.

Pyrimidine deoxyribonucleotide biosynthesis, UDP => dTTP (module M00938, complete in this genome)
(1) UDP <=> dUDP. Reaction R02018 (nrdE, nrdA, nrdF, nrdB), as in step 7 of module M00053.
(2) dUDP <=> dUTP. Reaction R02331 (ndk), as in step 8 of module M00053.
(3) dUTP => dUMP. dUTP + H2O <=> dUMP + Diphosphate (R02100, EC 3.6.1.23). Catalysed by dUTP diphosphatase: dut (HWQ17_12465).
(4) dUMP => dTMP. dUMP + 5,10-Methylenetetrahydrofolate <=> Dihydrofolate + dTMP (R02101, EC 2.1.1.45). Catalysed by thymidylate synthase: thyA (HWQ17_17945).
(5) dTMP => dTDP. ATP + dTMP <=> ADP + dTDP (R02094, EC 2.7.4.9). Catalysed by dTMP kinase: HWQ17_04180.
(6) dTDP <=> dTTP. ATP + dTDP <=> ADP + dTTP (R02093, EC 2.7.4.6). Catalysed by nucleoside-diphosphate kinase: ndk.

Guanine ribonucleotide biosynthesis, IMP => GDP,GTP (module M00050, complete in this genome)
(1) IMP => Xanthosine 5'-phosphate. IMP + NAD+ + H2O <=> Xanthosine 5'-phosphate + NADH + H+ (R01130, EC 1.1.1.205). Catalysed by IMP dehydrogenase: guaB (HWQ17_19565).
(2) Xanthosine 5'-phosphate => GMP. ATP + Xanthosine 5'-phosphate + Ammonia <=> AMP + Diphosphate + GMP (R01230, EC 6.3.5.2). Catalysed by GMP synthase (glutamine-hydrolysing): guaA (HWQ17_19570). Alternatively: ATP + Xanthosine 5'-phosphate + L-Glutamine + H2O <=> AMP + Diphosphate + GMP + L-Glutamate (R01231, EC 6.3.5.2). Catalysed by GMP synthase (glutamine-hydrolysing): guaA.
(3) GMP <=> GDP. ATP + GMP <=> ADP + GDP (R00332, EC 2.7.4.8). Catalysed by guanylate kinase: gmk (HWQ17_12765).
(4) GDP <=> GTP. ATP + GDP <=> ADP + GTP (R00330, EC 2.7.4.6). Catalysed by nucleoside-diphosphate kinase: ndk.

Pyrimidine ribonucleotide biosynthesis, UMP => UDP/UTP,CDP/CTP (module M00052, complete in this genome)
(1) UMP <=> UDP. ATP + UMP <=> ADP + UDP (R00158, EC 2.7.4.22). Catalysed by uridylate kinase: pyrH (HWQ17_08505).
(2) UDP <=> UTP. ATP + UDP <=> ADP + UTP (R00156, EC 2.7.4.6). Catalysed by nucleoside-diphosphate kinase: ndk.
(3) UTP => CTP. ATP + UTP + Ammonia <=> ADP + Orthophosphate + CTP (R00571, EC 6.3.4.2). Catalysed by CTP synthase: pyrG (HWQ17_18140). Alternatively: ATP + UTP + L-Glutamine + H2O <=> ADP + Orthophosphate + CTP + L-Glutamate (R00573, EC 6.3.4.2). Catalysed by CTP synthase: pyrG.
(4) CTP <=> CDP. ATP + CDP <=> ADP + CTP (R00570, EC 2.7.4.6). Catalysed by nucleoside-diphosphate kinase: ndk.

Adenine ribonucleotide biosynthesis, IMP => ADP,ATP (module M00049, complete in this genome)
(1) IMP => N6-(1,2-Dicarboxyethyl)-AMP. GTP + IMP + L-Aspartate <=> GDP + Orthophosphate + N6-(1,2-Dicarboxyethyl)-AMP (R01135, EC 6.3.4.4). Catalysed by adenylosuccinate synthase: HWQ17_10410.
(2) N6-(1,2-Dicarboxyethyl)-AMP => AMP. N6-(1,2-Dicarboxyethyl)-AMP <=> Fumarate + AMP (R01083, EC 4.3.2.2). Catalysed by adenylosuccinate lyase: purB (HWQ17_04015).
(3) AMP <=> ADP. ATP + AMP <=> 2 ADP (R00127, EC 2.7.4.3). Catalysed by adenylate kinase: adk (HWQ17_07370).
(4) ADP <=> ATP. ATP + NDP <=> ADP + Nucleoside triphosphate (R00331, EC 2.7.4.6). Catalysed by nucleoside-diphosphate kinase: ndk.

Adenine ribonucleotide degradation, AMP => Urate (module M00958, partly present)
(1) AMP => IMP. Reaction R00181. No gene is listed for this step.
(2) IMP => Inosine. IMP + H2O <=> Inosine + Orthophosphate (R01126, EC 3.1.3.5, 3.1.3.-). Catalysed by 5'-nucleotidase: nagD (HWQ17_06420); 5'/3'-nucleotidase: surE (HWQ17_18255); 5'-nucleotidase / UDP-sugar diphosphatase: HWQ17_07345; GMP/IMP 5'-nucleotidase: yrfG (HWQ17_15040).
(3) From the substrate of step 1: AMP => Adenosine. AMP + H2O <=> Adenosine + Orthophosphate (R00183, EC 3.1.3.5). Catalysed by 5'-nucleotidase: nagD; 5'/3'-nucleotidase: surE; 5'-nucleotidase / UDP-sugar diphosphatase: HWQ17_07345.
(4) Adenosine => Inosine. Adenosine + H2O <=> Inosine + Ammonia (R01560, EC 3.5.4.4). Catalysed by adenosine deaminase: add (HWQ17_03030); purine-nucleoside/S-methyl-5'-thioadenosine phosphorylase / adenosine deaminase: pgeF (HWQ17_19135).
(5) Inosine <=> Hypoxanthine. Inosine + Orthophosphate <=> Hypoxanthine + alpha-D-Ribose 1-phosphate (R01863, EC 2.4.2.1). Catalysed by purine-nucleoside phosphorylase: deoD (HWQ17_09370); purine-nucleoside/S-methyl-5'-thioadenosine phosphorylase / adenosine deaminase: pgeF; purine/pyrimidine-nucleoside phosphorylase: ppnP (HWQ17_07835).
(6) Hypoxanthine => Xanthine. Reaction R01768 or R01769. No gene is listed for this step.
(7) Xanthine => Urate. Reaction R02103 or R02107. No gene is listed for this step.

Guanine ribonucleotide degradation, GMP => Urate (module M00959, partly present)
(1) GMP => Guanosine. GMP + H2O <=> Guanosine + Orthophosphate (R01227, EC 3.1.3.5, 3.1.3.-). Catalysed by 5'-nucleotidase: nagD; 5'/3'-nucleotidase: surE; 5'-nucleotidase / UDP-sugar diphosphatase: HWQ17_07345; GMP/IMP 5'-nucleotidase: yrfG.
(2) Guanosine <=> Guanine. Guanosine + Orthophosphate <=> Guanine + alpha-D-Ribose 1-phosphate (R02147, EC 2.4.2.1). Catalysed by purine-nucleoside phosphorylase: deoD; purine-nucleoside/S-methyl-5'-thioadenosine phosphorylase / adenosine deaminase: pgeF; purine/pyrimidine-nucleoside phosphorylase: ppnP.
(3) Guanine => Xanthine. Guanine + H2O <=> Xanthine + Ammonia (R01676, EC 3.5.4.3). Catalysed by guanine deaminase: guaD (HWQ17_04750).
(4) Xanthine => Urate. Reaction R02103 or R02107. No gene is listed for this step.

Further reactions
- AMP => Adenine. AMP + H2O <=> Adenine + D-Ribose 5-phosphate (R00182, EC 3.2.2.4). Catalysed by AMP nucleosidase: HWQ17_21475; pyrimidine/purine-5'-nucleotide nucleosidase: ppnN (HWQ17_18070).
- Adenine <=> AMP. AMP + Diphosphate <=> Adenine + 5-Phospho-alpha-D-ribose 1-diphosphate (R00190, EC 2.4.2.7). Catalysed by adenine phosphoribosyltransferase: apt (HWQ17_07395).
- Adenine => Hypoxanthine. Adenine + H2O <=> Hypoxanthine + Ammonia (R01244, EC 3.5.4.2). Catalysed by adenine deaminase: HWQ17_21005.
- Hypoxanthine => IMP. IMP + Diphosphate <=> Hypoxanthine + 5-Phospho-alpha-D-ribose 1-diphosphate (R01132, EC 2.4.2.8). Catalysed by hypoxanthine phosphoribosyltransferase: hpt (HWQ17_08720).
- GMP => IMP. IMP + Ammonia + NADP+ <=> GMP + NADPH + H+ (R01134, EC 1.7.1.7). Catalysed by GMP reductase: HWQ17_08835.
- dGTP => Deoxyguanosine. dGTP + H2O <=> Deoxyguanosine + Triphosphate (R01856, EC 3.1.5.1). Catalysed by dGTPase: dgt (HWQ17_08550).
- dGMP => Deoxyguanosine. dGMP + H2O <=> Deoxyguanosine + Orthophosphate (R01968, EC 3.1.3.5, 3.1.3.89). Catalysed by 5'-nucleotidase: nagD; 5'/3'-nucleotidase: surE; 5'-deoxynucleotidase: yfbR (HWQ17_20375); 5'-nucleotidase / UDP-sugar diphosphatase: HWQ17_07345.
- Deoxyguanosine <=> Guanine. Deoxyguanosine + Orthophosphate <=> Guanine + 2-Deoxy-D-ribose 1-phosphate (R01969, EC 2.4.2.1). Catalysed by purine-nucleoside phosphorylase: deoD.
- Guanine => GMP. GMP + Diphosphate <=> Guanine + 5-Phospho-alpha-D-ribose 1-diphosphate (R01229, EC 2.4.2.22, 2.4.2.8). Catalysed by hypoxanthine phosphoribosyltransferase: hpt; xanthine phosphoribosyltransferase: gpt (HWQ17_08050).
- dGMP <=> dGDP. ATP + dGMP <=> ADP + dGDP (R02090, EC 2.7.4.8). Catalysed by guanylate kinase: gmk.
- CMP => Cytosine. CMP + H2O <=> Cytosine + D-Ribose 5-phosphate (R00510, EC 3.2.2.10). Catalysed by pyrimidine/purine-5'-nucleotide nucleosidase: ppnN.
- Uracil => UMP. UMP + Diphosphate <=> Uracil + 5-Phospho-alpha-D-ribose 1-diphosphate (R00966, EC 2.4.2.9). Catalysed by uracil phosphoribosyltransferase: upp (HWQ17_19710).
- UMP => Uridine. UMP + H2O <=> Uridine + Orthophosphate (R00963, EC 3.1.3.5, 3.1.3.-). Catalysed by 5'-nucleotidase: nagD; 5'/3'-nucleotidase: surE; pyrimidine 5'-nucleotidase: yjjG (HWQ17_09425); 5'-nucleotidase / UDP-sugar diphosphatase: HWQ17_07345.
- Uridine => UMP. ATP + Uridine <=> ADP + UMP (R00964, EC 2.7.1.48). Catalysed by uridine kinase: udk (HWQ17_21170).
- UMP => Uracil. UMP + H2O <=> Uracil + D-Ribose 5-phosphate (R12955, EC 3.2.2.10). Catalysed by pyrimidine/purine-5'-nucleotide nucleosidase: ppnN.
- Uridine => UMP. GTP + Uridine <=> GDP + UMP (R00968, EC 2.7.1.48). Catalysed by uridine kinase: udk.
- Uridine => Uracil. Uridine + H2O <=> Uracil + D-Ribose (R01080, EC 3.2.2.3, 3.2.2.8). Catalysed by pyrimidine-specific ribonucleoside hydrolase: rihA (HWQ17_06515).
- Uridine <=> Uracil. Uridine + Orthophosphate <=> Uracil + alpha-D-Ribose 1-phosphate (R01876, EC 2.4.2.2, 2.4.2.3). Catalysed by uridine phosphorylase: udp (HWQ17_12075); purine/pyrimidine-nucleoside phosphorylase: ppnP.
- CMP => Cytidine. CMP + H2O <=> Cytidine + Orthophosphate (R00511, EC 3.1.3.5, 3.1.3.-). Catalysed by 5'-nucleotidase: nagD; 5'/3'-nucleotidase: surE; pyrimidine 5'-nucleotidase: yjjG; 5'-nucleotidase / UDP-sugar diphosphatase: HWQ17_07345.
- Cytidine => CMP. ATP + Cytidine <=> ADP + CMP (R00513, EC 2.7.1.48). Catalysed by uridine kinase: udk.
- CMP <=> CDP. ATP + CMP <=> ADP + CDP (R00512, EC 2.7.4.25). Catalysed by CMP/dCMP kinase: cmk (HWQ17_05115).
- Cytidine => CMP. GTP + Cytidine <=> GDP + CMP (R00517, EC 2.7.1.48). Catalysed by uridine kinase: udk.
- Cytidine => Uridine. Cytidine + H2O <=> Uridine + Ammonia (R01878, EC 3.5.4.5). Catalysed by cytidine deaminase: cdd (HWQ17_20850).
- Cytidine => Cytosine. Cytidine + H2O <=> Cytosine + D-Ribose (R02137, EC 3.2.2.8). Catalysed by pyrimidine-specific ribonucleoside hydrolase: rihA.
- Cytidine <=> Cytosine. Cytidine + Orthophosphate <=> Cytosine + alpha-D-Ribose 1-phosphate (R02296, EC 2.4.2.2). Catalysed by purine/pyrimidine-nucleoside phosphorylase: ppnP.
- dCTP => dCMP. dCTP + H2O <=> dCMP + Diphosphate (R01668, EC 3.6.1.65). Catalysed by (d)CTP diphosphatase: HWQ17_03790.
- dUMP => dUDP. ATP + dUMP <=> ADP + dUDP (R02098, EC 2.7.4.9). Catalysed by dTMP kinase: HWQ17_04180.
- dUMP => Deoxyuridine. dUMP + H2O <=> Deoxyuridine + Orthophosphate (R02102, EC 3.1.3.5, 3.1.3.89, 3.1.3.-). Catalysed by 5'-nucleotidase: nagD; 5'/3'-nucleotidase: surE; 5'-deoxynucleotidase: yfbR; pyrimidine 5'-nucleotidase: yjjG; 5'-nucleotidase / UDP-sugar diphosphatase: HWQ17_07345.
- Deoxyuridine => dUMP. ATP + Deoxyuridine <=> ADP + dUMP (R02099, EC 2.7.1.21). Catalysed by thymidine kinase: tdk (HWQ17_00460).
- dCMP => Deoxycytidine. dCMP + H2O <=> Deoxycytidine + Orthophosphate (R01664, EC 3.1.3.5, 3.1.3.89, 3.1.3.-). Catalysed by 5'-nucleotidase: nagD; 5'/3'-nucleotidase: surE; 5'-deoxynucleotidase: yfbR; pyrimidine 5'-nucleotidase: yjjG; 5'-nucleotidase / UDP-sugar diphosphatase: HWQ17_07345.
- dCMP <=> dCDP. ATP + dCMP <=> ADP + dCDP (R01665, EC 2.7.4.25). Catalysed by CMP/dCMP kinase: cmk.
- Deoxycytidine => Deoxyuridine. Deoxycytidine + H2O <=> Deoxyuridine + Ammonia (R02485, EC 3.5.4.5). Catalysed by cytidine deaminase: cdd.
- dCTP => dUTP. dCTP + H2O <=> dUTP + Ammonia (R02325, EC 3.5.4.13). Catalysed by dCTP deaminase: dcd (HWQ17_21175).
- dTMP => Thymidine. dTMP + H2O <=> Thymidine + Orthophosphate (R01569, EC 3.1.3.5, 3.1.3.89, 3.1.3.-). Catalysed by 5'-nucleotidase: nagD; 5'/3'-nucleotidase: surE; 5'-deoxynucleotidase: yfbR; pyrimidine 5'-nucleotidase: yjjG; 5'-nucleotidase / UDP-sugar diphosphatase: HWQ17_07345.
- Thymidine => dTMP. ATP + Thymidine <=> ADP + dTMP (R01567, EC 2.7.1.21). Catalysed by thymidine kinase: tdk.
- dTMP => Thymine. dTMP + H2O <=> Thymine + 2-Deoxy-D-ribose 1-phosphate (R12956, EC 3.2.2.10). Catalysed by pyrimidine/purine-5'-nucleotide nucleosidase: ppnN.
- Thymidine <=> Thymine. Thymidine + Orthophosphate <=> Thymine + 2-Deoxy-D-ribose 1-phosphate (R01570, EC 2.4.2.2, 2.4.2.4). Catalysed by thymidine phosphorylase: deoA (HWQ17_09380); purine/pyrimidine-nucleoside phosphorylase: ppnP.
- dTTP => dTMP. dTTP + H2O <=> dTMP + Diphosphate (R11323, EC 3.6.1.9, 3.6.1.-). Catalysed by nucleoside triphosphate diphosphatase: mazG (HWQ17_18135); nucleoside triphosphate pyrophosphatase: maf (HWQ17_15770).
- Inosine <=> IMP. ATP + Inosine <=> ADP + IMP (R01131, EC 2.7.1.73). Catalysed by inosine kinase: HWQ17_07360.
- Adenosine <=> Adenine. Adenosine + Orthophosphate <=> Adenine + alpha-D-Ribose 1-phosphate (R01561, EC 2.4.2.1). Catalysed by purine-nucleoside phosphorylase: deoD; purine-nucleoside/S-methyl-5'-thioadenosine phosphorylase / adenosine deaminase: pgeF; purine/pyrimidine-nucleoside phosphorylase: ppnP.
- Xanthine => Xanthosine 5'-phosphate. Xanthosine 5'-phosphate + Diphosphate <=> Xanthine + 5-Phospho-alpha-D-ribose 1-diphosphate (R02142, EC 2.4.2.22, 2.4.2.8). Catalysed by hypoxanthine phosphoribosyltransferase: hpt; xanthine phosphoribosyltransferase: gpt.
- Xanthosine 5'-phosphate => Xanthosine. Xanthosine 5'-phosphate + H2O <=> Xanthosine + Orthophosphate (R02719, EC 3.1.3.5). Catalysed by 5'-nucleotidase: nagD; 5'/3'-nucleotidase: surE; 5'-nucleotidase / UDP-sugar diphosphatase: HWQ17_07345.
- Xanthosine <=> Xanthine. Xanthosine + Orthophosphate <=> Xanthine + alpha-D-Ribose 1-phosphate (R02297, EC 2.4.2.1). Catalysed by purine-nucleoside phosphorylase: deoD; purine/pyrimidine-nucleoside phosphorylase: ppnP.
- ATP => AMP. ATP + H2O <=> AMP + Diphosphate (R00087, EC 3.6.1.9). Catalysed by nucleoside triphosphate diphosphatase: mazG.
- ATP => dATP. ATP + Formate <=> dATP + CO2 + H2O (R11634, EC 1.1.98.6). Catalysed by ribonucleoside-triphosphate reductase (formate): nrdD (HWQ17_10035).
- GTP => GMP. GTP + H2O <=> GMP + Diphosphate (R00426, EC 3.6.1.9). Catalysed by nucleoside triphosphate diphosphatase: mazG.
- GTP => dGTP. GTP + Formate <=> dGTP + CO2 + H2O (R11633, EC 1.1.98.6). Catalysed by ribonucleoside-triphosphate reductase (formate): nrdD.
- UTP => UMP. UTP + H2O <=> UMP + Diphosphate (R00662, EC 3.6.1.9, 3.6.1.-). Catalysed by nucleoside triphosphate diphosphatase: mazG; nucleoside triphosphate pyrophosphatase: maf; UTP pyrophosphatase: HWQ17_16505.
- UTP => dUTP. UTP + Formate <=> dUTP + CO2 + H2O (R11635, EC 1.1.98.6). Catalysed by ribonucleoside-triphosphate reductase (formate): nrdD.
- CTP => CMP. CTP + H2O <=> CMP + Diphosphate (R00515, EC 3.6.1.65, 3.6.1.9, 3.6.1.-). Catalysed by nucleoside triphosphate diphosphatase: mazG; nucleoside triphosphate pyrophosphatase: maf; (d)CTP diphosphatase: HWQ17_03790.
- CTP => dCTP. CTP + Formate <=> dCTP + CO2 + H2O (R11636, EC 1.1.98.6). Catalysed by ribonucleoside-triphosphate reductase (formate): nrdD.
- Guanosine <=> GMP. ATP + Guanosine <=> ADP + GMP (R01228, EC 2.7.1.73). Catalysed by inosine kinase: HWQ17_07360.
- XTP => Xanthosine 5'-phosphate. XTP + H2O <=> Xanthosine 5'-phosphate + Diphosphate (R02720, EC 3.6.1.66). Catalysed by XTP/dITP diphosphohydrolase: HWQ17_17290.
- dIDP <=> dITP. ATP + dIDP <=> ADP + dITP (R03530, EC 2.7.4.6). Catalysed by nucleoside-diphosphate kinase: ndk.
- dITP => 2'-Deoxyinosine 5'-phosphate. dITP + H2O <=> 2'-Deoxyinosine 5'-phosphate + Diphosphate (R03531, EC 3.6.1.66). Catalysed by XTP/dITP diphosphohydrolase: HWQ17_17290.
- 2'-Deoxyinosine 5'-phosphate => Deoxyinosine. 2'-Deoxyinosine 5'-phosphate + H2O <=> Deoxyinosine + Orthophosphate (R12958, EC 3.1.3.5, 3.1.3.89). Catalysed by 5'-nucleotidase: nagD; 5'/3'-nucleotidase: surE; 5'-deoxynucleotidase: yfbR; 5'-nucleotidase / UDP-sugar diphosphatase: HWQ17_07345.
- Deoxyinosine <=> Hypoxanthine. Deoxyinosine + Orthophosphate <=> Hypoxanthine + 2-Deoxy-D-ribose 1-phosphate (R02748, EC 2.4.2.1). Catalysed by purine-nucleoside phosphorylase: deoD.
- XTP => XDP. XTP + H2O <=> XDP + Orthophosphate (R12589, EC 3.6.1.73). Catalysed by inosine/xanthosine triphosphatase: yjjX (HWQ17_09305).
- ITP => IDP. ITP + H2O <=> IDP + Orthophosphate (R00719, EC 3.6.1.73). Catalysed by inosine/xanthosine triphosphatase: yjjX.
- IDP <=> ITP. ATP + IDP <=> ADP + ITP (R00722, EC 2.7.4.6). Catalysed by nucleoside-diphosphate kinase: ndk.
- dAMP <=> dADP. ATP + dAMP <=> ADP + dADP (R01547, EC 2.7.4.3). Catalysed by adenylate kinase: adk.
- dAMP => Deoxyadenosine. dAMP + H2O <=> Deoxyadenosine + Orthophosphate (R02088, EC 3.1.3.5, 3.1.3.89). Catalysed by 5'-nucleotidase: nagD; 5'/3'-nucleotidase: surE; 5'-deoxynucleotidase: yfbR; 5'-nucleotidase / UDP-sugar diphosphatase: HWQ17_07345.
- Deoxyadenosine => Deoxyinosine. Deoxyadenosine + H2O <=> Deoxyinosine + Ammonia (R02556, EC 3.5.4.4). Catalysed by adenosine deaminase: add.
- Deoxyadenosine <=> Adenine. Deoxyadenosine + Orthophosphate <=> Adenine + 2-Deoxy-D-ribose 1-phosphate (R02557, EC 2.4.2.1). Catalysed by purine-nucleoside phosphorylase: deoD.

Modules complete in this genome
- Adenine ribonucleotide biosynthesis, IMP => ADP,ATP (M00049)
- Guanine ribonucleotide biosynthesis, IMP => GDP,GTP (M00050)
- Pyrimidine ribonucleotide biosynthesis, UMP => UDP/UTP,CDP/CTP (M00052)
- Deoxyribonucleotide biosynthesis, ADP/GDP/CDP/UDP => dATP/dGTP/dCTP/dUTP (M00053)
- Pyrimidine deoxyribonucleotide biosynthesis, UDP => dTTP (M00938)
